AGORA2 Actinobacillus pleuropneumoniae serovar 2 str S1536: Others
Organism: Actinobacillus pleuropneumoniae serovar 2 str S1536
3 reactions and 5 genes.

1. NADPH protein-disulfide oxidoreductase (PRODTHLOX)
   NADP+ + Protein dithiol <=> H+ + NADPH + Protein disulfide  (cytosol)
   Genes: APPSER2_RS06665

2. triphosphoribosyl-dephospho-CoA synthase (TPRDPCOAS)
   ATP + Dephospho-CoA + H+ <=> Adenine + 2-(5-triphosphoribosyl)-3-dephospho-CoA  (cytosol)
   Genes: upp [WP_005596420.1] or APPSER2_RS01895 or APPSER2_RS01910

3. Peptide-methionine thioredoxin-disulfide S-oxidoreductase (TRDOXOX)
   H2O + Peptide-L-methionine + Oxidized thioredoxin <=> Peptide-L-methionine (R)-S-oxide + Reduced thioredoxin  (cytosol)
   Genes: APPSER2_RS02080

Genes: APPSER2_RS06665, upp, APPSER2_RS01895, APPSER2_RS01910, APPSER2_RS02080